One subsystem of AGORA2 Staphylococcus epidermidis VCU045, a genome-scale metabolic model of Staphylococcus epidermidis VCU045, version 2.01: 25 reactions and 12 genes.

1. Chorismate pyruvate lyase, EC 4.1.3.40
   chorismate => 4-hydroxybenzoate + Pyruvate  (cytosol)

2. Hydroxybenzoate octaprenyltransferase, EC 2.5.1.39
   4-hydroxybenzoate + all-trans-Octaprenyl diphosphate => 3-Octaprenyl-4-hydroxybenzoate + Diphosphate  (cytosol)

3. Octaprenyl-hydroxybenzoate decarboxylase, EC 4.1.1.-
   3-Octaprenyl-4-hydroxybenzoate + proton => 2-Octaprenylphenol + Carbon dioxide  (cytosol)

4. 2-Octaprenylphenol hydroxylase (anaerobic)
   2-Octaprenylphenol + 2 ATP + 3 Water + Nicotinamide adenine dinucleotide => 2-Octaprenyl-6-hydroxyphenol + 2 ADP + 3 proton + Nicotinamide adenine dinucleotide - reduced + 2 hydrogenphosphate  (cytosol)

5. 2-octaprenyl-6-hydroxyphenol methylase, EC 2.1.1.222, 2.1.1.64
   2-Octaprenyl-6-hydroxyphenol + S-Adenosyl-L-methionine => 2-Octaprenyl-6-methoxyphenol + S-Adenosyl-L-homocysteine + proton  (cytosol)

6. 2-octaprenyl-6-methoxyphenol hydroxylase (anaerobic), EC 1.14.13.-
   2-Octaprenyl-6-methoxyphenol + 2 ATP + 3 Water + Nicotinamide adenine dinucleotide => 2-Octaprenyl-6-methoxy-1,4-benzoquinol + 2 ADP + 3 proton + Nicotinamide adenine dinucleotide - reduced + 2 hydrogenphosphate  (cytosol)

7. 2-Octaprenyl-6-methoxy-benzoquinol methylase, EC 2.1.1.201
   2-Octaprenyl-6-methoxy-1,4-benzoquinol + S-Adenosyl-L-methionine => 2-Octaprenyl-3-methyl-6-methoxy- 1,4-benzoquinol + S-Adenosyl-L-homocysteine + proton  (cytosol)

8. 2-Octaprenyl-3-methyl-6-methoxy-1,4-benzoquinol hydroxylase (anaerobic), EC 1.14.13.-
   2-Octaprenyl-3-methyl-6-methoxy- 1,4-benzoquinol + 2 ATP + 3 Water + Nicotinamide adenine dinucleotide => 2-Octaprenyl-3-methyl-5-hydroxy-6-methoxy-1,4-benzoquinol + 2 ADP + 3 proton + Nicotinamide adenine dinucleotide - reduced + 2 hydrogenphosphate  (cytosol)

9. 3-Dimethylubiquinonol 3-methyltransferase, EC 2.1.1.64
   2-Octaprenyl-3-methyl-5-hydroxy-6-methoxy-1,4-benzoquinol + S-Adenosyl-L-methionine => S-Adenosyl-L-homocysteine + proton + Ubiquinol-8  (cytosol)

10. S-adenosylmethione,2-demthylmenaquinone methyltransferase (menaquinone 7)
   S-Adenosyl-L-homocysteine + Menaquinol 7 + Nicotinamide adenine dinucleotide phosphate => 2-Demethylmenaquinone 7 + S-Adenosyl-L-methionine + Nicotinamide adenine dinucleotide phosphate - reduced  (cytosol)

11. 1,4-dihydroxy-2-naphthoate polyprenyltransferase, EC 2.5.1.74
   2-Demethylmenaquinone 7 + Carbon dioxide + Nicotinamide adenine dinucleotide - reduced + Diphosphate => 1,4-Dihydroxy-2-naphthoate + all-trans-Heptaprenyl diphosphate + Nicotinamide adenine dinucleotide  (cytosol)

12. 1,4-dihydroxy-2-naphthoate octaprenyltransferase (EC 2.5.1.74)
   1,4-Dihydroxy-2-naphthoate + Phytyl diphosphate <=> Carbon dioxide + Demethylphylloquinone + proton + Diphosphate  (cytosol)
   Genes: EQW00_RS08930

13. 1,4-dihydroxy-2-naphthoate octaprenyltransferase
   1,4-Dihydroxy-2-naphthoate + all-trans-Octaprenyl diphosphate => 2-Demethylmenaquinone 8 + Carbon dioxide + proton + Diphosphate  (cytosol)
   Genes: 904321.3.1320.peg

14. S-adenosylmethione:2-demthylmenaquinone methyltransferase (menaquinone 8)
   2-Demethylmenaquinone 8 + S-Adenosyl-L-methionine <=> S-Adenosyl-L-homocysteine + proton + Menaquinone 8  (cytosol)
   Genes: 904321.3.1465.peg

15. 1,4-dihydroxy-2-naphthoate octaprenyltransferase, EC 2.5.1.74
   1,4-Dihydroxy-2-naphthoate + proton + all-trans-Octaprenyl diphosphate => 2-Demethylmenaquinol 8 + Carbon dioxide + Diphosphate  (cytosol)
   Genes: EQW00_RS08930

16. S-adenosylmethione:2-demthylmenaquinole methyltransferase (menaquinone 8), EC 2.1.1.163
   2-Demethylmenaquinol 8 + S-Adenosyl-L-methionine => S-Adenosyl-L-homocysteine + proton + Menaquinol 8  (cytosol)

17. 2 succinyl 6 hydroxy 2 4 cyclohexadiene 1 carboxylate synthase, EC 4.2.99.20, 2.2.1.9
   2-Oxoglutarate + proton + Isochorismate <=> 2-Succinyl-6-hydroxy-2,4-cyclohexadiene-1-carboxylate + Carbon dioxide + Pyruvate  (cytosol)

18. O-succinylbenzoate-CoA synthase, EC 4.2.1.-
   2-Succinyl-6-hydroxy-2,4-cyclohexadiene-1-carboxylate => Water + o-Succinylbenzoate  (cytosol)
   Genes: 904321.3.1997.peg

19. o-succinylbenzoate-CoA ligase, EC 6.2.1.26
   ATP + Coenzyme A + o-Succinylbenzoate => AMP + Diphosphate + O-Succinylbenzoyl-CoA  (cytosol)
   Genes: 904321.3.1998.peg

20. 1,4-dihydroxy-2-naphthoyl-CoA synthase
   proton + O-Succinylbenzoyl-CoA => 1,4-Dihydroxy-2-naphthoyl-CoA + Water  (cytosol)
   Genes: SEVCU045_RS05110

21. 1,4-dihydroxy-2-naphthoyl-CoA hydrolase
   1,4-Dihydroxy-2-naphthoyl-CoA + Water => Coenzyme A + 1,4-Dihydroxy-2-naphthoate + proton  (cytosol)
   Genes: 904321.3.447.peg

22. naphthoate synthase, EC 4.1.3.36
   O-Succinylbenzoyl-CoA => Coenzyme A + 1,4-Dihydroxy-2-naphthoate  (cytosol)
   Genes: 904321.3.1324.peg

23. isochorismate synthase, EC 5.4.99.6
   chorismate <=> Isochorismate  (cytosol)
   Genes: 904321.3.1321.peg

24. 2-succinyl-5-enolpyruvyl-6-hydroxy-3-cyclohexene-1-carboxylic-acid synthase, EC 2.2.1.9
   2-Oxoglutarate + proton + Isochorismate => 2-Succinyl-5-enolpyruvyl-6-hydroxy-3-cyclohexene-1-carboxylate + Carbon dioxide  (cytosol)
   Genes: 904321.3.1322.peg

25. 2-succinyl-6-hydroxy-2,4-cyclohexadiene-1-carboxylate synthase, EC 4.2.99.20
   2-Succinyl-5-enolpyruvyl-6-hydroxy-3-cyclohexene-1-carboxylate => 2-Succinyl-6-hydroxy-2,4-cyclohexadiene-1-carboxylate + Pyruvate  (cytosol)
   Genes: 904321.3.775.peg or 904321.3.1323.peg

Genes: 904321.3.1465.peg, EQW00_RS08930, 904321.3.1320.peg, SEVCU045_RS05110, 904321.3.1321.peg, 904321.3.447.peg, 904321.3.1324.peg, 904321.3.1322.peg, 904321.3.775.peg, 904321.3.1323.peg, 904321.3.1998.peg, 904321.3.1997.peg

Subsystem: Ubiquinone and other terpenoid-quinone biosynthesis